6-hydroxymethyl-dihydropterin diphosphate biosynthesis IV (Plasmodium) in an organism or community that the file does not name
Subsystem of GCA_000156175.1 (dienerlab/2026_strain_course), a genome-scale metabolic model of an organism or community that the file does not name. It holds 5 reactions and 1 gene.

1. GTP 7,8-8,9-dihydrolase, EC 3.5.4.16
   H2O + GTP => 2 H+ + Formate + 7,8-Dihydroneopterin 3'-triphosphate  (cytosol)
   Genes: GG692710_1_1264

2. formamidopyrimidine nucleoside triphosphate amidohydrolase, EC 3.5.4.16
   H2O + Formamidopyrimidine nucleoside triphosphate <=> H+ + Formate + 2,5-Diaminopyrimidine nucleoside triphosphate  (cytosol)
   Genes: GG692710_1_1264

3. 2,5-Diaminopyrimidine nucleoside triphosphate mutase, EC 3.5.4.16
   2,5-Diaminopyrimidine nucleoside triphosphate <=> 2,5-Diamino-6-(5'-triphosphoryl-3',4'-trihydroxy-2'-oxopentyl)- amino-4-oxopyrimidine  (cytosol)
   Genes: GG692710_1_1264

4. 2-Amino-4-hydroxy-6-(erythro-1,2,3-trihydroxypropyl) dihydropteridine triphosphate hydrolase, EC 3.5.4.16
   2,5-Diamino-6-(5'-triphosphoryl-3',4'-trihydroxy-2'-oxopentyl)- amino-4-oxopyrimidine => H2O + 7,8-Dihydroneopterin 3'-triphosphate  (cytosol)
   Genes: GG692710_1_1264

5. GTP 8,9-hydrolase, EC 3.5.4.16
   H2O + GTP => H+ + Formamidopyrimidine nucleoside triphosphate  (cytosol)
   Genes: GG692710_1_1264